Nitrogen metabolism in Methylocystis parvus
Subsystem of iMJC1_nov23 (hanepira/GSMM_iMJC1), a genome-scale metabolic model of Methylocystis parvus. It holds 5 reactions and 5 genes.
The model file names no subsystems; reactions are grouped by the subsystem or pathway that their identifiers have in BiGG, VMH, KEGG or MetaCyc, so a group may be only a fragment of its pathway.

reaction | equation | compartment | EC | gene rule | PMID
rxn00102_c0: carbonate hydro lyase carbon dioxide forming | H+ + H2CO3 <=> H2O + CO2 | cytosol_0 | 4.2.1.1 | - | -
rxn00568_c0: ammonium-hydroxide:NADP+ oxidoreductase | 3 NADH + 5 H+ + Nitrite => 2 H2O + 3 NAD + NH3 | cytosol_0 | 1.6.6.-, 1.7.1.15, 1.7.1.4 | OGR47_19570 | -
rxn05893_c0: Ammonia:ferredoxin oxidoreductase | 2 H2O + NH3 + 6 Oxidizedferredoxin <=> 8 H+ + Nitrite + 6 Reducedferredoxin | cytosol_0 | 1.7.7.1 | OGR47_19565 | -
rxn00569_c0: Nitrite reductase NADPH | 3 NADPH + 5 H+ + Nitrite => 2 H2O + 3 NADP + NH3 | cytosol_0 | 1.7.1.4 | - | -
rxn06874_c0: reduced ferredoxin:dinitrogen oxidoreductase (ATP-hydrolysing) | 16 H2O + 16 ATP + N2 + 8 Reducedferredoxin <=> 16 ADP + 16 Phosphate + 2 NH3 + 6 H+ + 8 Oxidizedferredoxin + H2 | cytosol_0 | 1.18.6.1 | OGR47_10935 or OGR47_10935 or OGR47_10935 or OGR47_10935 or OGR47_10940 or OGR47_10945 | -

Genes: OGR47_19570, OGR47_19565, OGR47_10935, OGR47_10940, OGR47_10945